Aminosugar metabolism in Turicibacter sanguinis PC909
Subsystem of AGORA2 Turicibacter sanguinis PC909, a genome-scale metabolic model of Turicibacter sanguinis PC909, version 2.01. It holds 11 reactions and 11 genes.

reaction | equation | compartment | EC | gene rule | PMID
ACNML: N-Acetylneuraminate lyase | N-acetylneuraminate => N-acetyl-D-mannosamine + Pyruvate | cytosol | 4.1.3.3 | CUW_RS11700 | -
AMANK: N-Acetyl-D-Mannosamine Kinase | N-acetyl-D-mannosamine + ATP => N-acetyl-D-mannosamine 6-phosphate(2-) + ADP + H+ | cytosol | 2.7.1.60 | CUW_RS04165 | -
AMANAPEr: N-acetylmannosamine 6-phosphate epimerase | N-acetyl-D-mannosamine 6-phosphate(2-) <=> N-acetyl-D-glucosamine 6-phosphate(2-) | cytosol | 5.1.3.9 | CUW_RS13135 | -
AGDC: N-Acetylglucosamine-6-Phosphate Deacetylase | N-acetyl-D-glucosamine 6-phosphate(2-) + H2O => Acetate + D-Glucosamine 6-phosphate | cytosol | 3.5.1.25 | CUW_RS10440 or CUW_RS12535 | -
G6PDA: Glucosamine-6-Phosphate Deaminase | D-Glucosamine 6-phosphate + H2O => D-Fructose 6-phosphate + Ammonium | cytosol | 3.5.99.6 | CUW_RS12540 or CUW_RS11720 | -
GF6PTA: Glutamine-Fructose-6-Phosphate Transaminase | D-Fructose 6-phosphate + L-glutamine => D-Glucosamine 6-phosphate + L-glutamate | cytosol | 2.6.1.16 | CUW_RS06555 | -
UAGDP: UDP-N-Acetylglucosamine Diphosphorylase | N-Acetyl-D-glucosamine 1-phosphate + H+ + UTP => Diphosphate + UDP-N-acetyl-alpha-D-glucosamine(2-) | cytosol | 2.7.7.23 | CUW_RS08970 and CUW_RS08970 | -
UAG2E: UDP-N-acetylglucosamine 2-epimerase | UDP-N-acetyl-alpha-D-glucosamine(2-) <=> UDP-N-acetyl-D-mannosamine | cytosol | 5.1.3.14 | - | -
UACMAMAT: beta-1,4-N-acetylmannosaminyltransferase | UDP-N-acetyl-D-mannosamine + Undecaprenyl diphospho N-acetyl-glucosamine <=> N-Acetyl-beta-D-mannosaminyl-1,4-N-acetyl-D- glucosaminyldiphosphoundecaprenol + H+ + UDP | cytosol | 2.4.1.187 | - | -
UAG4E: UDP-N-Acetylglucosamine 4-Epimerase | UDP-N-acetyl-alpha-D-glucosamine(2-) <=> UDP-N-acetyl-D-galactosamine(2-) | cytosol | 5.1.3.7 | CUW_RS06020 | -
UAGCVT_r: UDP-N-acetylglucosamine 1-carboxyvinyltransferase (EC 2.5.1.7) | Phosphoenolpyruvate + UDP-N-acetyl-alpha-D-glucosamine(2-) <=> phosphate + UDP-N-acetyl-3-O-(1-carboxyvinyl)-D-glucosamine | cytosol | 2.5.1.7 | CUW_RS10785 | -

Genes: CUW_RS11700, CUW_RS10440, CUW_RS12535, CUW_RS13135, CUW_RS04165, CUW_RS12540, CUW_RS11720, CUW_RS06555, CUW_RS06020, CUW_RS10785, CUW_RS08970